A KEGG organism pathway
Organism: Neisseria meningitidis NZ-05/33 (serogroup B) (Prokaryotes > Bacteria > Betaproteobacteria > Neisseria)
Projected from a reference pathway through KEGG orthologs, so not all of it need apply to this organism.

Interactions and regulation (reference wiring, genes placed by orthology)
* ptsI activates ptsH by phosphorylation.
* ptsH activates NMBNZ0533_1978 [manXa] by phosphorylation.
* NMBNZ0533_1978 [manXa] is linked to D-Mannose 6-phosphate (relation type not given).
* D-Mannose is linked to NMBNZ0533_1978 [manXa] (relation type not given).
* Nitrogen is linked to ptsN (relation type not given).

Genes
* ptsI (NMBNZ0533_1976): phosphoenolpyruvate-protein phosphotransferase [K08483; EC 2.7.3.9]
* ptsH (NMBNZ0533_1977): phosphocarrier protein HPr [K02784]
* NMBNZ0533_1978: PTS system, IIA component domain protein [K02793; EC 2.7.1.191]
* ptsN (NMBNZ0533_0786): PTS IIA-like nitrogen-regulatory protein PtsN [K02806; EC 2.7.1.-]

Compounds on the reference map, across all species
Pyruvate; D-Glucose; Ascorbate; Phosphoenolpyruvate; Sucrose; D-Glucose 6-phosphate; D-Fructose; D-Galactose; N-Acetyl-D-glucosamine; D-Mannose; Cellobiose; Maltose; Lactose; D-Mannose 6-phosphate; D-Glucosamine; D-Glucosamine 6-phosphate; D-Fructose 1,6-bisphosphate; N-Acetyl-D-glucosamine 6-phosphate; Mannitol; D-Mannitol 1-phosphate; alpha,alpha'-Trehalose 6-phosphate; Nitrogen; D-Sorbitol; alpha,alpha-Trehalose; D-Fructose 1-phosphate; Sorbitol 6-phosphate; D-Galactose 6-phosphate; N-Acetyl-D-galactosamine; Salicin; Sorbose; Chitobiose; Galactitol; D-Glucoside; D-Galactosamine; N-Acetylmuramate; Sorbose 1-phosphate; Maltose 6'-phosphate; 2-Amino-2-deoxy-D-gluconate; 6-Phospho-beta-D-glucosyl-(1,4)-D-glucose; Lactose 6'-phosphate; Arbutin; Arbutin 6-phosphate; Salicin 6-phosphate; Galactitol 1-phosphate; N-Acetyl-D-galactosamine 6-phosphate; D-Galactosamine 6-phosphate; 2-O-(alpha-D-Mannosyl)-D-glycerate; L-Ascorbate 6-phosphate; Fructoselysine; Fructoselysine 6-phosphate; Sucrose 6-phosphate; N-Acetylmuramic acid 6-phosphate; 2-O-(6-Phospho-alpha-mannosyl)-D-glycerate; D-Glucosaminate-6-phosphate; Glucoselysine; Glucoselysine-6-phosphate; N,N'-Diacetylchitobiose 6'-phosphate

Name of this pathway: Phosphotransferase system (PTS) - Neisseria meningitidis NZ-05/33 (serogroup B)
KEGG pathway nmz02060
Class: Environmental Information Processing > Membrane transport

The phosphoenolpyruvate (PEP)-dependent phosphotransferase system (PTS) is a major mechanism used by bacteria for uptake of carbohydrates, particularly hexoses, hexitols, and disaccharides, where the source of energy is from PEP. The PTS consists of two general components, enzyme I (EI) and histidine phosphocarrier protein (HPr), and of membrane-bound sugar specific permeases (enzymes II). Each enzyme II (EII) complex consists of one or two hydrophobic integral membrane domains (domains C and D) and two hydrophilic domains (domains A and B). EII complexes may exist as distinct proteins or as a single multidomain protein. The PTS catalyzes the uptake of carbohydrates and their conversion into their respective phosphoesters during transport. There are four successive phosphoryl transfers in the PTS. Initial autophosphorylation of EI, using PEP as a substrate, is followed by transfer of the phosphoryl group from EI to HPr. EIIA catalyzes the self-phosphoryl transfer from HPr after which the phosphoryl group is transferred to histidine or cysteine residues of EIIB. The sugar is transported through the membrane-bound EIIC and is phosphorylated by the appropriate sugar-specific EIIB.

Related pathways
* Fructose and mannose metabolism
